One subsystem of 997 (emmaatlls/git_repository_emma), a genome-scale metabolic model of an organism or community that the file does not name: 7 reactions and 1 gene.
The model file names no subsystems; reactions are grouped by the subsystem or pathway that their identifiers have in BiGG, VMH, KEGG or MetaCyc, so a group may be only a fragment of its pathway.

1. Levulinate CoA ligase
   4 Oxopentanoate + ATP + CoA → 4 Oxopentanoyl CoA + AMP + Diphosphate  (cytosol)

2. 4 Oxopentanoyl CoA 4 dehydrogenase (NAD)
   4 Oxopentanoyl CoA + H+ + NADH → 4 Hydroxypentanoyl CoA + NAD+  (cytosol)
   Genes: HOBPFJ_04541

3. 4 Hydroxypentanoyl CoA kinase
   4 Hydroxypentanoyl CoA + ATP → 4 Phosphooxypentanoyl CoA + ADP + H+  (cytosol)

4. 4 (Phosphooxy pentanoyl CoA mutase
   4 Phosphooxypentanoyl CoA → 3 Pentenoyl CoA + Phosphate  (cytosol)

5. 4 (Phosphooxy pentanoyl CoA mutase
   3 Pentenoyl CoA ⇌ 2 Pentenoyl CoA  (cytosol)

6. 4 (Phosphooxy pentanoyl CoA mutase
   2 Pentenoyl CoA + H2O → 3-Hydroxypentoyl-CoA  (cytosol)

7. 4 Oxopentanoyl CoA 4 dehydrogenase (NADP)
   4 Oxopentanoyl CoA + H+ + NADPH → 4 Hydroxypentanoyl CoA + NADP+  (cytosol)
   Genes: HOBPFJ_04541

Subsystem: Alternate Carbon, Levulinate Metabolism